Achromobacter xylosoxidans EHB_G1408 (cristalzucsd/Achromobacter_xylosoxidans): Valine, leucine, and isoleucine metabolism
Organism: Achromobacter xylosoxidans
16 reactions and 21 genes.
The model file names no subsystems; reactions are grouped by the subsystem or pathway that their identifiers have in BiGG, VMH, KEGG or MetaCyc, so a group may be only a fragment of its pathway.

1. 3-isopropylmalate dehydrogenase, EC 1.1.1.85
   NAD+ + 3-Carboxy-2-hydroxy-4-methylpentanoate => H+ + NADH + 3-Carboxy-4-methyl-2-oxopentanoate  (cytoplasm)
   Genes: fig|222.367.peg.3425 or fig|222.367.peg.5452
   Rhea 10894, 10893; KEGG R04426; MetaNetX MNXR100878

2. 2-Oxo-4-methyl-3-carboxypentanoate decarboxylation, EC 1.1.1.85
   H+ + 3-Carboxy-4-methyl-2-oxopentanoate => 4-Methyl-2-oxopentanoate + CO2  (cytoplasm)
   Genes: fig|222.367.peg.3425
   Rhea 25078, 25080; KEGG R01652; MetaNetX MNXR102180

3. Leucine transaminase, EC 2.6.1.42, 2.6.1.6, 2.6.1.67
   4-Methyl-2-oxopentanoate + L-Glutamate <=> 2-Oxoglutarate + L-Leucine  (cytoplasm)
   Genes: fig|222.367.peg.3746 or fig|222.367.peg.2706
   Rhea 18323, 18324; KEGG R01090; MetaNetX MNXR96229

4. Isoleucine transaminase, EC 2.6.1.42
   2-Oxoglutarate + L-Isoleucine <=> L-Glutamate + (S)-3-Methyl-2-oxopentanoate  (cytoplasm)
   Genes: fig|222.367.peg.3746 or fig|222.367.peg.2706
   Rhea 24803, 24802; KEGG R02199; MetaNetX MNXR96228

5. Valine transaminase, EC 2.6.1.42, 2.6.1.6
   2-Oxoglutarate + L-Valine <=> L-Glutamate + 3-Methyl-2-oxobutanoate  (cytoplasm)
   Genes: fig|222.367.peg.983 or fig|222.367.peg.3746 or fig|222.367.peg.3746
   Rhea 24813, 24816; KEGG R01214; MetaNetX MNXR96230

6. 2-isopropylmalate synthase, EC 2.3.3.13
   Acetyl-CoA + 3-Methyl-2-oxobutanoate + H2O => H+ + 3-Carboxy-3-hydroxy-4-methylpentanoate + CoA  (cytoplasm)
   Genes: fig|222.367.peg.699 or fig|222.367.peg.1322
   Rhea 21527, 21525; KEGG R01213; MetaNetX MNXR100879

7. 2-isopropylmalate hydratase, EC 4.2.1.33
   2-Isopropylmaleate + H2O <=> 3-Carboxy-3-hydroxy-4-methylpentanoate  (cytoplasm)
   Genes: (fig|222.367.peg.1072 or fig|222.367.peg.3427) and (fig|222.367.peg.3426 or fig|222.367.peg.1073)
   Rhea 16293, 16295; KEGG R03968; MetaNetX MNXR100826

8. Valine-pyruvate aminotransferase, EC 2.6.1.66
   3-Methyl-2-oxobutanoate + L-Alanine <=> L-Valine + Pyruvate  (cytoplasm)
   Genes: fig|222.367.peg.4746
   Rhea 22915, 22914; KEGG R01215; MetaNetX MNXR105217

9. 2-aceto-2-hydroxybutanoate synthase, EC 2.2.1.6
   H+ + 2-Oxobutanoate + Pyruvate => (S)-2-Aceto-2-hydroxybutanoate + CO2  (cytoplasm)
   Genes: (fig|222.367.peg.3849 or fig|222.367.peg.3849) and fig|222.367.peg.3850
   Rhea 27657, 27655; KEGG R08648; MetaNetX MNXR95260

10. Ketol-acid reductoisomerase (2-Acetolactate), EC 1.1.1.86
   H+ + (S)-2-Aceto-2-hydroxybutanoate + NADPH <=> NADP+ + (R)-2,3-Dihydroxy-3-methylpentanoate  (cytoplasm)
   Genes: fig|222.367.peg.3851
   Rhea 13496, 13494; MetaNetX MNXR100902

11. Dihydroxy-acid dehydratase (2,3-dihydroxy-3-methylpentanoate), EC 4.2.1.9
   (R)-2,3-Dihydroxy-3-methylpentanoate => H2O + (S)-3-Methyl-2-oxopentanoate  (cytoplasm)
   Genes: fig|222.367.peg.5190 or fig|222.367.peg.4444 or fig|222.367.peg.1324
   Rhea 27694, 27696; KEGG R05070; MetaNetX MNXR97359

12. Acetolactate synthase, EC 2.2.1.6
   H+ + 2 Pyruvate => (S)-2-Acetolactate + CO2  (cytoplasm)
   Genes: (fig|222.367.peg.3849 or fig|222.367.peg.3849) and fig|222.367.peg.3850
   Rhea 25252, 25251; KEGG R00226; MetaNetX MNXR95271

13. Ketol-acid reductoisomerase (2,3-dihydroxy-3-methylbutanoate), EC 1.1.1.86, 1.1.1.383
   (R)-2,3-Dihydroxy-3-methylbutanoate + NADP+ <=> H+ + (S)-2-Acetolactate + NADPH  (cytoplasm)
   Genes: fig|222.367.peg.3851
   Rhea 22070, 22068; KEGG R04439; MetaNetX MNXR97523

14. Dihydroxy-acid dehydratase (2,3-dihydroxy-3-methylbutanoate), EC 4.2.1.9
   (R)-2,3-Dihydroxy-3-methylbutanoate => 3-Methyl-2-oxobutanoate + H2O  (cytoplasm)
   Genes: fig|222.367.peg.5190 or fig|222.367.peg.4444 or fig|222.367.peg.1324
   Rhea 24810, 24811; KEGG R04441; MetaNetX MNXR97358

15. 3-isopropylmalate dehydratase, EC 4.2.1.33
   3-Carboxy-2-hydroxy-4-methylpentanoate <=> 2-Isopropylmaleate + H2O  (cytoplasm)
   Genes: (fig|222.367.peg.3427 or fig|222.367.peg.1072) and (fig|222.367.peg.3426 or fig|222.367.peg.1073)
   Rhea 10679, 10677; KEGG R04001; MetaNetX MNXR100827

16. L-threonine deaminase, EC 4.3.1.19
   L-Threonine => Ammonium + 2-Oxobutanoate  (cytoplasm)
   Genes: fig|222.367.peg.3857 or fig|222.367.peg.5749 or fig|222.367.peg.1182
   Rhea 22108, 22111; KEGG R00996; MetaNetX MNXR104714

Genes: fig|222.367.peg.3746, fig|222.367.peg.2706, fig|222.367.peg.983, fig|222.367.peg.1072, fig|222.367.peg.3427, fig|222.367.peg.3426, fig|222.367.peg.1073, fig|222.367.peg.3849, fig|222.367.peg.3850, fig|222.367.peg.5190, fig|222.367.peg.4444, fig|222.367.peg.1324, fig|222.367.peg.3425, fig|222.367.peg.5452, fig|222.367.peg.3851, fig|222.367.peg.699, fig|222.367.peg.1322, fig|222.367.peg.3857, fig|222.367.peg.5749, fig|222.367.peg.1182, fig|222.367.peg.4746